Exchange/demand reaction in Brachyspira pilosicoli B2904
Subsystem of AGORA2 Brachyspira pilosicoli B2904, a genome-scale metabolic model of Brachyspira pilosicoli B2904, version 2.01. It holds 464 reactions and 107 genes.

1. Demand for ATP, Cytosolic (DM_atp_c_)
   ATP + Water => ADP + proton + hydrogenphosphate  (cytosol)

2. DNA replication (dreplication)
   => DNA replication  (cytosol)
   Genes: g.24488.CDS.2070 and g.24488.CDS.737 and g.24488.CDS.1251 and unknown gene and g.24488.CDS.334 and g.24488.CDS.744 and g.24488.CDS.825 and (g.24488.CDS.845 or g.24488.CDS.397) and g.24488.CDS.1065 and unknown genes and g.24488.CDS.1476 and g.24488.CDS.1110 and g.24488.CDS.1211 and g.24488.CDS.1399 and g.24488.CDS.935 and unknown gene and g.24488.CDS.1369 and unknown gene and g.24488.CDS.2691 and g.24488.CDS.1947 and (g.24488.CDS.1961 or g.24488.CDS.1702 or g.24488.CDS.359) and unknown gene

3. Protein biosynthesis (pbiosynthesis)
   => Protein biosynthesis  (cytosol)
   Genes: g.24488.CDS.2522 and g.24488.CDS.2324 and g.24488.CDS.688 and g.24488.CDS.2097 and g.24488.CDS.914 and g.24488.CDS.163 and g.24488.CDS.313 and g.24488.CDS.375 and g.24488.CDS.434 and g.24488.CDS.980 and g.24488.CDS.51 and g.24488.CDS.392 and g.24488.CDS.2557 and g.24488.CDS.2302 and unknown gene and g.24488.CDS.238 and g.24488.CDS.34 and g.24488.CDS.290 and g.24488.CDS.642 and g.24488.CDS.2344 and g.24488.CDS.895 and g.24488.CDS.343 and g.24488.CDS.826 and g.24488.CDS.480 and g.24488.CDS.159 and g.24488.CDS.838 and g.24488.CDS.2632 and g.24488.CDS.189 and g.24488.CDS.1631 and g.24488.CDS.25 and g.24488.CDS.316 and g.24488.CDS.2115 and g.24488.CDS.738 and g.24488.CDS.581 and g.24488.CDS.101 and g.24488.CDS.1469 and unknown gene and g.24488.CDS.408 and g.24488.CDS.945 and g.24488.CDS.570 and g.24488.CDS.965 and g.24488.CDS.1250 and g.24488.CDS.796 and g.24488.CDS.1430 and g.24488.CDS.19 and g.24488.CDS.2201 and g.24488.CDS.603 and g.24488.CDS.287 and g.24488.CDS.1392 and g.24488.CDS.2401 and (g.24488.CDS.1833 or g.24488.CDS.1759) and g.24488.CDS.580 and g.24488.CDS.317 and g.24488.CDS.729 and g.24488.CDS.152 and g.24488.CDS.289 and g.24488.CDS.2656 and g.24488.CDS.538 and g.24488.CDS.1017 and g.24488.CDS.78 and unknown gene and g.24488.CDS.978 and (g.24488.CDS.1906 or g.24488.CDS.1766) and g.24488.CDS.1360 and g.24488.CDS.685 and g.24488.CDS.1035 and g.24488.CDS.929 and g.24488.CDS.1391 and g.24488.CDS.2087 and unknown gene and g.24488.CDS.1464 and g.24488.CDS.75 and g.24488.CDS.253 and g.24488.CDS.166 and g.24488.CDS.2153 and g.24488.CDS.775 and g.24488.CDS.829

4. RNA transcription (rtranscription)
   => RNA transcription  (cytosol)
   Genes: (g.24488.CDS.1296 or g.24488.CDS.1127) and unknown gene and g.24488.CDS.2517 and g.24488.CDS.2252 and unknown gene and g.24488.CDS.482 and (g.24488.CDS.1977 or g.24488.CDS.1951 or g.24488.CDS.373) and g.24488.CDS.2529 and unknown gene and g.24488.CDS.0 and g.24488.CDS.2550 and unknown gene and g.24488.CDS.2648

Boundary reactions, cytosol, leaves the system: 4-Hydroxy-benzyl alcohol; 5-Methylthio-D-ribose; S-Adenosyl-4-methylthio-2-oxobutanoate; Hydroquinone; Biotin; 5-Deoxyadenosine; L-homocysteine; KDO(2)-lipid IV(A) with laurate.

Boundary reactions, cytosol, both ways: 4,5-dihydroxy-2,3-pentanedione; Produced biomass; Sulfur.

Boundary reactions, extracellular space, both ways: (S)-propane-1,2-diol; 1-hydroxy S-ibuprofen; 1-hydroxy S-ibuprofen-glucuronide; 1-OH-midazolam-glucuronide; 1-OH-midazolam; 2-hydroxy-atorvastatin-acid / ortho-hydroxy-atorvastatin acid; 2-hydroxy-atorvastatin-acyl-glucuronide; 2-hydroxy-atorvastatin-lactone / ortho-hydroxy-atorvastatin lactone; 2-hydroxy-atorvastatin-lactone-glucuronide; 2-hydroxy-S-ibuprofen; 2-hydroxy S-ibuprofen-glucuronide; 2-Hydroxycarbamazepine; 2-Hydroxy Carbamazepine Glucuronide; 2-Hydroxymetronidazole; 2-Hydroxymetronidazole Glucuronide; 3-hydroxy S-ibuprofen; 3-hydroxy S-ibuprofen-glucuronide; 3-methoxy-acetaminophen; 3-methyl-2-oxopentanoate; 3-Hydroxycarbamazepine; 3-Hydroxy Carbamazepine Glucuronide; 3-Hydroxydesloratadine; 3-Hydroxydesloratadine Glucuronide; 3-Hydroxy N-Desethylamiodarone (3-Hydroxy_MDEA) (M8); 3-Hydroxy N-Desethylamiodarone Glucuronide (3-Hydroxy_MDEA_Glc) (M15); 3-Hydroxymorphinan; 3-Hydroxymorphinan O-Glucuronide; 4-Dehydroxytempol; 4-Dehydroxytempol 1-O-Glucuronide; 4-OH-midazolam-glucuronide; 4-Hydroxydiclofenac; 4-Hydroxydiclofenac Glucuronide; 4-Hydroxybenzyl Ketoprofen; 4-Hydroxybenzyl Ketoprofen Glucuronide; 4-Hydroxy Levamisole (M1); 4-Hydroxy Levamisole Glucuronide; 4-Hydroxymethamphetamine; 4-Hydroxymethamphetamine Glucuronide; 4-Hydroxypropanolol; 4-Hydroxypropranolol Glucuronide; 4-Hydroxytriazolam; 4-Hydroxy Triazolam Glucuronide; 4-Hydroxyvoriconazole; 4-Hydroxyvoriconazole Glucuronide; 4-OH-midazolam; 5-Hydroxy-Sulfapyridine; 5-Hydroxy-Sulfapyridine-O-Glucuronide; 5-hydroxy-fluvastatin; 5-hydroxy-fluvastatin-glucuronide; 6-beta-OH-gliclazide; 6-beta-OH-gliclazide-glucuronide; 6-hydroxy-fluvastatin; 6-hydroxy-fluvastatin-glucuronide; 7-beta-OH-gliclazide; 7-beta-OH-gliclazide-glucuronide; 7-hydroxy-Efavirenz; 7-hydroxy-Efavirenz Glucuronide; 8,14-Dihydroxyefavirenz; 8,14-Dihydroxyefavirenz Glucuronide; 8-hydroxy-Efavirenz; 8-hydroxy-Efavirenz Glucuronide; L-cysteate(1-); N-Hydroxylated Phenacetin; N-Hydroxylated Phenacetin Glucuronide; R-6-Hydroxywarfarin; R-6-Hydroxywarfarin Glucuronate; R-7-Hydroxywarfarin; R-7-Hydroxy Warfarin Glucuronate; R-8-Hydroxywarfarin; R-8-Hydroxywarfarin Glucuronate; S-4-Hydroxywarfarin; S-4-Hydroxywarfarin Glucuronate; S-6-Hydroxywarfarin; S-6-Hydroxywarfarin Glucuronate; Acetate; Acetyl 4-Aminobenzoylglycine; Acetyl 4-Aminobenzoylglycine Glucuronide; Acetaldehyde; N-acetyl-D-glucosamine; acetaminophen/ paracetamol; Acetaminophen Glucuronide; Acetaminophen glucuronide; Adenosylcobalamin; L-alanine; L-alanyl-L-aspartate; L-alanyl-L-glutamine; L-alanyl-L-glutamate; L-alanylglycine; L-alanyl-L-histidine; L-alanyl-L-leucine; L-alanyl-L-threonine; Allantoin; 4-Hydroxyalprazolam; 4-Hydroxyalprazolam Glucuronide; Alpha-Hydroxyalprazolam; Alpha-Hydroxyalprazolam Glucuronide; Desmethylalfentanil (AM14); Desmethylalfentanil Glucuronide (AM14 Glucuronide); AM1c (cyclosporine); AM1c-glucuronide (cyclosporine); N-(4-Hydroxyphenyl)Propanamide (AM5); N-(4-Hydroxyphenyl)Propanamide Glucuronide (AM5 Glucuronide); Desmethylnoralfentanil (AM6); Desmethylnoralfentanil Glucuronide (AM6 Glucuronide); Amiodarone; Carboxylamiodarone (M12); Carboxylamiodarone Glucuronide (M19); Amiodarone Glucuronide (M16); 4-Aminobenzoylglycine; 4-Aminobenzoylglycine Glucuronide; Oxidation Product Of M3 M6; Amantadine M6 Glucuronide; Arbutin; L-arginine; Arsenobetaine; L-asparagine; L-aspartate; atorvastatin-acid; atorvastatin-acyl-glucuronide / G2; atorvastatin-ether-glucuronide -G1; atorvastatin-lactone; atorvastatin-lactone-ether-glucuronide / G3; (Bis-(P-Hydroxyphenyl)-Pyridyl-2-Methane; Bis-(P-Hydroxy-Phenyl)-Pyridyl-2-Methane Glucuronide; BILR 355; BILR M10; BILR M12; BILR M14; BILR M15; BILR M16; BILR M7; Bosentan; Bosentan Glucuronide; Butyrate; butanesulfonate; benzoate; Benzoic Acid Glucuronide; Benzamide; calcium(2+); S-carboxy ibuprofen; S-carboxy ibuprofen glucuronide; Cob(I)alamin; Cob(II)alamin; Carbamazepine; Carbamazepine Glucuronide; Cadmium; CD6168; CD6168 Glucuronide; cellobiose; L-cysteinylglycine.

Boundary reactions, extracellular space, both ways: Chloramphenicol; Chloramphenicol 3-Glucuronide; Chloride; Celecoxib; Carboxycelecoxib; Carboxycelecoxib Glucuronide; Celecoxib Glucuronide; Clopidogrel Carboxylic Acid; Clopidogrel Acyl-Beta-D-Glucuronide; Carbon dioxide; Co2+; chromate; cerivastatin-M1; cerivastatin-M23; cytosine; Cu2+; cerivastatin-M1-glucuronide; cerivastatin-M23-glucuronide; Deaminated Amiodarone (M5); Deaminated Amiodarone Glucuronide (M14); Diclofenac; Diclofenac Acyl Glucuronide; laurate; Di-N-Desethylamiodarone (DDEA); Di-N-Desethylamiodarone Glucuronide Conjugate (DDEA_Glc); Desmethylastemizole; Desmethylastemozole Glucuronide; Digoxin; Digoxin 16-Glucuronide; Deleobuvir; Deleobuvir Glucuronide; 5-O-Desmethyl Donepezil; 6-O-Desmethyldonepezil; Donepezil Metabolite M11; Donepezil Metabolite M12; Donepezil Metabolite M13; Donepezil Metabolite M14; Donepezil Metabolite M9; Etravarine Dihydroxylated (M4, M5, M6); Etravarine Dihydroxylated Glucuronide; Dihydroxyvoriconazole; Dihydroxyvoriconazole Glucuronide; 2-deoxy-D-ribose; Dextrorphan; Dextrorphan O-Glucuronide; Efavirenz; Efavirenz Glucuronide; Eltrombopag; Eltrombopag Glucuronide (M2); Eltrombopag M3 (Glucuronide Conjugate); Eltrombopag M4 (Glucuronide Conjugate); Estradiol c; Estriol c; Estrone cytosol; ethanesulfonate; Ethanol; Ezetimibe; Ezetimibe Glucuronide; Fe2+; Fe3+; Folate; D-Fructose; L-fucose; Fumarate; fluvastatin; fluvstatin-glucuronide; des-isopropyl-dihydro-fluvastatin-tetranor; des-isopropyl-dihydro-fluvastatin-tetranor-glucuronide; D-Galactose; galactitol; D-Glucosamine; glucuronide-conjugate of 3-methoxy-acetaminophen; D-glucose; D-glucuronate; Galantamine; Galantamine Glucuronide; L-glutamate; Glycine; Glycyl-L-asparagine; Glycyl-L-aspartate; glycine betaine; Glycerol; Gly-Cys; Glycyl-L-glutamine; Glycyl-L-glutamate; Glycylleucine; Glycyl-L-methionine; Glycylphenylalanine; Glycylproline; Glycyl-L-tyrosine; Gemfibrozil; Gemfibrozil 1-O-Beta-Glucuronide; Gemfibrozil M1 (4-Ring Hydroxylated Metabolite); Gemfibrozil M2 (Benzyl Alcohol Metabolite); Gemfibrozil M3 (Benzoic Acid Metabolite); M3 Glucuronide; M2 Glucuronide; M1 Glucuronide; glucuronide-thiomethyl-acetaminophen conjugate; Guanine; proton; Hydrogen; Water; hexanesulfonate; Hg2+; L-histidine; Hesperetin; Hesperetin 3,7-Diglucuronide; Hesperetin 3-O-Glucuronide (Aglycone Of Hesperidin); Hesperetin 3-O-Sulfate; Hesperetin 3-O-Glucuronide 7-Sulfate; Hesperetin 7-O-Glucuronide (Aglycone Of Hesperidin); Hesperetin 7-O-Sulfate; Hesperetin 7-O-Glucuronide 3-Sulfate; Hypoxanthine; ibuprofen-S; ibuprofen acyl glucuronide; L-isoleucine; Indomethacin; Indomethacin Glucuronide; Indole; Indinavir; Indanyl Glucuronide M1; Isethionic acid; Isosorbide 5-Mononitrate; Isosorbide 5-Mononitrate 2-Beta-D-Glucuronide; potassium; Ketoprofen (2-(3-Benzoylphenyl)Propionic Acid); Ketoprofen Glucuronide; Lactulose; L-leucine; Losartan-E3174/ losartan-M6; Losartan; Losartan-N1-glucuronide; Losartan-M4 (glucuronide derivative); Losartan-N2-glucuronide / Losartan-M7; Maltose; D-Mannose; mannotriose (beta-1,4); Midazolam; Midazolam Glucuronide; Midazolam-Glucuronide; D-Methionine; L-methionine; L-methionyl-L-alanine; L-Methionine Sulfoxide; magnesium; Misonidazole; Misonidazole Glucuronide; Mn2+.

Boundary reactions, extracellular space, both ways: D-Mannitol; 3-(n-Morpholino)Propanesulfonic Acid; Menaquinone 7; Morphine; Morphine 3-Glucuronide; Morphine 6-Glucuronide; methanesulfonate; Metronidazole; Metronidazole Beta-D-Glucuronide; Sodium; Ammonium; NMN; Nitrate; Nisoldipine (M5); Nisoldipine (M5) Glucuronide; Norverapamil; Norverapamil Glucuronide; O2; octadecanoate (n-C18:0); O-Desmethylepigalantamine; O-Desmethylepigalantamine Glucuronide; O-Desmethylgalantamine; O-Desmethylgalantamine Glucuronide; Etravarine Monohydroxylated (M1, M2, M3); Etravarine Monohydroxylated Glucuronide (M7); P-Hydroxyphenobarbital; Phenobarbital O-Glucuronide; Lead; p-Cresol; L-phenylalanine; Protoheme; p-hydroxyphenylpropionic acid; 3-(3-Hydroxyphenyl)Propionate Glucuronide; Phenacetin Glucuronide; hydrogenphosphate; Pimelate; L-proline; Probenecid; Probenecid Acyl Beta-D-Glucuronide; Prontosil; Prontosil Glucuronide; Propranolol; Propranolol Glucuronide; Paroxetine Mi; Paroxetine Mii; Paroxetine Mii Glucuronide; Paroxetine Mi Glucuronide; Putrescine; pitavastatin; pitavastatin-glucuronide; pravastatin; pravastatin glucuronide; Pyridoxamine; Pyridoxal; Pyridoxine; Pyruvate; Ubiquinone-8; R406; Lactam N-Glucuronide Of R406; R529; Glucuronide R529; R788 (Fostamatinib); Regorafenib; Repaglinide; Repaglinide Acyl-Beta-D-Glucuronide; D-ribose; SKF 104557 (N-Despropyl Ropinirole); SKF 104557 Carbamyl Glucuronide; SKF 96990; SKF 96990 Glucuronide; Hydroxy Ropinirole; SKF 89124 Glucuronide; rosuvastatin; rosuvastatin-glucuronide; Salicin; Sb-611855 (Intermediate Of M3); Sb_Y (Intermediate Of M4); D-glucitol; SCH 488128; SCH 57871; SCH 57871 Glucuronide; Nw 1689 (N-Dealkylated Safinamide); Nw 1689 Acyl Glucuronide; Sulfathiazole; Sulfathiazole Glucuronide; Siroheme; simvastatin-acyl-glucuronide; 2-Sulfamoylacetylphenol; 2-Sulfamoylacetylphenol Glucuronide; simvastatin dihydroxy acid form; SN-38; SN38 glucuronide; sulfate; Spermidine; Sulfinpyrazone; Sulfinpyrazone Glucuronide; Sulfinpyrazone Sulfone; Sulfinpyrazone Sulfone Glucuronide; Sitagliptin; Sitagliptin M3 (Ether Glucuronide Conjugate Of A Hydroxylated Derivative); Sitagliptin M4 (N-Carbomyl Glucuronide Conjugate); Stachyose; Succinate; Sucrose; sulfoacetate; N-(2-Methyl-3-Chlorophenyl)-Anthranilic Acid; Taurine; Troglitazone; Troglitazone Glucuronide; Thiamin; thiomethyl-sulphoxide-conjugate-acetaminophen; Tolfenamic Acid; Tolfenamic Acid 1A; Tolfenamic Acid 1B; Tolfenamic Acid 1X; Tolfenamic Acid 2; Tolfenamic Acid 2A; Tolfenamic Acid 3; Tolfenamic Acid 4; N-(2-Hydroxymethyl-3-Chlorophenyl)-Anthranilic Acid; N-(2-Hydroxymethyl-3-Chloro-4-Hydroxyphenyl)-Anthranilic Acid; N-(2-Formyl-3-Chlorophenyl) Anthranilic Acid; N-(2-Methyl-3- Chloro-4-Hydroxyphenyl)-Anthranilic Acid; Tolfenamic Acid M4A; N-(2-Methyl-3-Chloro-5-Hydroxyphenyl)-Anthranilic Acid; Tolfenamic Acid M5A; Tolfenamic Acid M5B; N-(2-Carboxy-3-Chlorophenyl)-Anthranilic Acid; N-(2-Methyl-3-Chloro-4-Metoxyphenyl)-Anthranilic Acid; Telmisartan; Telmisartan Glucuronide; thiomethyl-conjugate-acetaminophen; Tolcapone; Tolcapone N-Acetyl Amino Metabolite; Tolcapone N-Acetyl Amino Glucuronide; Tolcapone Amine Derivative; Tolcapone Amine Glucuronide; Tolcapone 3-Beta-D-Glucuronide; Tempol 1-O-Glucuronide And 4-O-Glucoside; Tempol 4-O-Glucoside; Tempol 4-O-Glucuronide; Tempol Hydroxylamine; Trehalose; L-tryptophan; thiomethyl-sulphoxide-acetaminophen-glucuronide; tetradecanoate (n-C14:0); uracil; L-valine; Zinc.

Genes: g.24488.CDS.2070, g.24488.CDS.737, g.24488.CDS.1251, g.24488.CDS.334, g.24488.CDS.744, g.24488.CDS.825, g.24488.CDS.845, g.24488.CDS.397, g.24488.CDS.1065, g.24488.CDS.1476, g.24488.CDS.1110, g.24488.CDS.1211, g.24488.CDS.1399, g.24488.CDS.935, g.24488.CDS.1369, g.24488.CDS.2691, g.24488.CDS.1947, g.24488.CDS.1961, g.24488.CDS.1702, g.24488.CDS.359, g.24488.CDS.2522, g.24488.CDS.2324, g.24488.CDS.688, g.24488.CDS.2097, g.24488.CDS.914, g.24488.CDS.163, g.24488.CDS.313, g.24488.CDS.375, g.24488.CDS.434, g.24488.CDS.980, g.24488.CDS.51, g.24488.CDS.392, g.24488.CDS.2557, g.24488.CDS.2302, g.24488.CDS.238, g.24488.CDS.34, g.24488.CDS.290, g.24488.CDS.642, g.24488.CDS.2344, g.24488.CDS.895, g.24488.CDS.343, g.24488.CDS.826, g.24488.CDS.480, g.24488.CDS.159, g.24488.CDS.838, g.24488.CDS.2632, g.24488.CDS.189, g.24488.CDS.1631, g.24488.CDS.25, g.24488.CDS.316, g.24488.CDS.2115, g.24488.CDS.738, g.24488.CDS.581, g.24488.CDS.101, g.24488.CDS.1469, g.24488.CDS.408, g.24488.CDS.945, g.24488.CDS.570, g.24488.CDS.965, g.24488.CDS.1250, g.24488.CDS.796, g.24488.CDS.1430, g.24488.CDS.19, g.24488.CDS.2201, g.24488.CDS.603, g.24488.CDS.287, g.24488.CDS.1392, g.24488.CDS.2401, g.24488.CDS.1833, g.24488.CDS.1759, g.24488.CDS.580, g.24488.CDS.317, g.24488.CDS.729, g.24488.CDS.152, g.24488.CDS.289, g.24488.CDS.2656, g.24488.CDS.538, g.24488.CDS.1017, g.24488.CDS.78, g.24488.CDS.978, g.24488.CDS.1906, g.24488.CDS.1766, g.24488.CDS.1360, g.24488.CDS.685, g.24488.CDS.1035, g.24488.CDS.929, g.24488.CDS.1391, g.24488.CDS.2087, g.24488.CDS.1464, g.24488.CDS.75, g.24488.CDS.253, g.24488.CDS.166, g.24488.CDS.2153, g.24488.CDS.775, g.24488.CDS.829, g.24488.CDS.1296, g.24488.CDS.1127, g.24488.CDS.2517, g.24488.CDS.2252, g.24488.CDS.482, g.24488.CDS.1977, g.24488.CDS.1951, g.24488.CDS.373, g.24488.CDS.2529, g.24488.CDS.0, g.24488.CDS.2550, g.24488.CDS.2648